Transport, periplasmatic in Acinetobacter baumannii NIPH 24 (part 2 of 2)
Subsystem of AGORA2 Acinetobacter baumannii NIPH 24, a genome-scale metabolic model of Acinetobacter baumannii NIPH 24, version 2.01. It holds 305 reactions.

150. Glycylproline diffusion extracellular to periplasm (GLYPROtex)
   Glycylproline [extracellular space] <-> Glycylproline [periplasm]

151. Glycyl-L-proline transport via ABC system, periplasmatic (GLYPROabcpp)
   ATP [cytosol] + Glycylproline [periplasm] + H2O [cytosol] -> ADP [cytosol] + Glycylproline [cytosol] + H+ [cytosol] + phosphate [cytosol]

152. Glycyl-L-tyrosine diffusion extracellular to periplasm (GLYTYRtex)
   Glycyl-L-tyrosine [extracellular space] <-> Glycyl-L-tyrosine [periplasm]

153. Glycyl-L-tyrosine transport via ABC system, periplasmatic (GLYTYRabcpp)
   ATP [cytosol] + Glycyl-L-tyrosine [periplasm] + H2O [cytosol] -> ADP [cytosol] + Glycyl-L-tyrosine [cytosol] + H+ [cytosol] + phosphate [cytosol]

154. Glycine diffusion extracellular to periplasm (GLYtex)
   Glycine [extracellular space] <-> Glycine [periplasm]

155. Glycine Reversible Transport via Proton Symport, periplasmatic (GLYt2rpp)
   Glycine [periplasm] + H+ [periplasm] <-> Glycine [cytosol] + H+ [cytosol]

156. Water diffusion extracellular to periplasm (H2Otex)
   H2O [extracellular space] <-> H2O [periplasm]

157. H2O Transport via Diffusion, periplasmatic (H2Otpp)
   H2O [periplasm] <-> H2O [cytosol]

158. Malonate diffusion extracellular to periplasm (HC00319tex)
   Malonate [extracellular space] <-> Malonate [periplasm]

159. Transport of malonate [extraorganism-cytosol](secondary symport), periplasmatic (MALNtpp)
   Malonate [periplasm] + Sodium [periplasm] <-> Malonate [cytosol] + Sodium [cytosol]

160. Hexadecanoate (n-C16:0) diffusion extracellular to periplasm (HDCAtex)
   Hexadecanoate (n-C16:0) [extracellular space] <-> Hexadecanoate (n-C16:0) [periplasm]

161. Hexadecanoate transport via proton symport, periplasmatic (HDCAt2pp)
   H+ [periplasm] + Hexadecanoate (n-C16:0) [periplasm] -> H+ [cytosol] + Hexadecanoate (n-C16:0) [cytosol]

162. hexanesulfonate diffusion extracellular to periplasm (HEXStex)
   hexanesulfonate [extracellular space] <-> hexanesulfonate [periplasm]

163. hexanesulfonate transport via ABC system, periplasmatic (HEXSabcpp)
   ATP [cytosol] + H2O [cytosol] + hexanesulfonate [periplasm] -> ADP [cytosol] + H+ [cytosol] + hexanesulfonate [cytosol] + phosphate [cytosol]

164. Mercury (Hg+2) ABC transporter, periplasmatic (HG2abcpp)
   ATP [cytosol] + H2O [cytosol] + Hg2+ [cytosol] -> ADP [cytosol] + H+ [cytosol] + Hg2+ [periplasm] + phosphate [cytosol]

165. Hg2+ diffusion extracellular to periplasm (HG2tex)
   Hg2+ [extracellular space] <-> Hg2+ [periplasm]

166. L-histidine diffusion extracellular to periplasm (HIS_Ltex)
   L-histidine [extracellular space] <-> L-histidine [periplasm]

167. Transport of L-Histidine by Y+ Transporter, periplasmatic (HISCAT1pp)
   L-histidine [cytosol] <-> L-histidine [periplasm]

168. L-histidine transport via ABC system, periplasmatic (HISabcpp), EC 3.6.3.21
   ATP [cytosol] + H2O [cytosol] + L-histidine [periplasm] -> ADP [cytosol] + H+ [cytosol] + L-histidine [cytosol] + phosphate [cytosol]

169. L histidine transport in via proton symport, periplasmatic (HISt2pp)
   H+ [periplasm] + L-histidine [periplasm] -> H+ [cytosol] + L-histidine [cytosol]

170. Hypoxanthine diffusion extracellular to periplasm (HXANtex)
   Hypoxanthine [extracellular space] <-> Hypoxanthine [periplasm]

171. Hypoxanthine Transport, periplasmatic (HYXNtpp)
   Hypoxanthine [periplasm] <-> Hypoxanthine [cytosol]

172. proton diffusion extracellular to periplasm (Htex)
   H+ [extracellular space] <-> H+ [periplasm]

173. L-isoleucine diffusion extracellular to periplasm (ILE_Ltex)
   L-isoleucine [extracellular space] <-> L-isoleucine [periplasm]

174. L-isoleucine reversible transport via proton symport, periplasmatic (ILEt2rpp)
   H+ [periplasm] + L-isoleucine [periplasm] <-> H+ [cytosol] + L-isoleucine [cytosol]

175. Isethionic acid diffusion extracellular to periplasm (ISETACtex)
   Isethionic acid [extracellular space] <-> Isethionic acid [periplasm]

176. isethionate transport via ABC system, periplasmatic (ISETACabcpp)
   ATP [cytosol] + H2O [cytosol] + Isethionic acid [periplasm] -> ADP [cytosol] + H+ [cytosol] + Isethionic acid [cytosol] + phosphate [cytosol]

177. D-lactate diffusion extracellular to periplasm (LAC_Dtex)
   D-lactate [extracellular space] <-> D-lactate [periplasm]

178. D-Lactate Transport via Proton Symport, periplasmatic (D_LACt2pp)
   H+ [periplasm] + D-lactate [periplasm] <-> H+ [cytosol] + D-lactate [cytosol]

179. L-lactate diffusion extracellular to periplasm (LAC_Ltex)
   L-lactate [extracellular space] <-> L-lactate [periplasm]

180. L-Lactate Reversible Transport via Proton Symport, periplasmatic (L_LACt2rpp)
   H+ [periplasm] + L-lactate [periplasm] <-> H+ [cytosol] + L-lactate [cytosol]

181. L-cysteate(1-) diffusion extracellular to periplasm (LCYSTtex)
   L-cysteate(1-) [extracellular space] <-> L-cysteate(1-) [periplasm]

182. L-cysteate transport via ABC system, periplasmatic (LCYSTabcpp)
   L-cysteate(1-) [periplasm] + ATP [cytosol] + H2O [cytosol] -> L-cysteate(1-) [cytosol] + ADP [cytosol] + H+ [cytosol] + phosphate [cytosol]

183. L-leucine diffusion extracellular to periplasm (LEU_Ltex)
   L-leucine [extracellular space] <-> L-leucine [periplasm]

184. L-leucine reversible transport via proton symport, periplasmatic (LEUt2rpp)
   H+ [periplasm] + L-leucine [periplasm] <-> H+ [cytosol] + L-leucine [cytosol]

185. L-lysine diffusion extracellular to periplasm (LYS_Ltex)
   L-lysine [extracellular space] <-> L-lysine [periplasm]

186. L-lysine transport out via proton antiport (cytoplasm to extracellular), periplasmatic (LYSt3pp)
   H+ [periplasm] + L-lysine [cytosol] -> H+ [cytosol] + L-lysine [periplasm]

187. Maltose diffusion extracellular to periplasm (MALTtex)
   Maltose [extracellular space] <-> Maltose [periplasm]

188. maltose transport via PEP:Pyr PTS, periplasmatic (MALTptspp)
   Maltose [periplasm] + Phosphoenolpyruvate [cytosol] -> Maltose 6-phosphate [cytosol] + Pyruvate [cytosol]

189. (S)-malate(2-) diffusion extracellular to periplasm (MAL_Ltex)
   L-malate [extracellular space] <-> L-malate [periplasm]

190. Malate transport via proton symport (2 H), periplasmatic (MALt2_2pp)
   2 H+ [periplasm] + L-malate [periplasm] -> 2 H+ [cytosol] + L-malate [cytosol]

191. L-malate reversible transport via proton symport, periplasmatic (MALt2rpp)
   H+ [periplasm] + L-malate [periplasm] <-> H+ [cytosol] + L-malate [cytosol]

192. D-Mannose diffusion extracellular to periplasm (MANtex)
   D-Mannose [extracellular space] <-> D-Mannose [periplasm]

193. D-mannose transport via PEP:Pyr PTS, periplasmatic (MANptspp)
   D-Mannose [periplasm] + Phosphoenolpyruvate [cytosol] -> D-Mannose 6-phosphate [cytosol] + Pyruvate [cytosol]

194. methanol diffusion extracellular to periplasm (MEOHtex)
   methanol [extracellular space] <-> methanol [periplasm]

195. Methanol Diffusion, periplasmatic (MEOHt2pp)
   methanol [periplasm] <-> methanol [cytosol]

196. L-methionyl-L-alanine diffusion extracellular to periplasm (METALAtex)
   L-methionyl-L-alanine [extracellular space] <-> L-methionyl-L-alanine [periplasm]

197. L-methionyl-L-alanine transport via ABC system, periplasmatic (METALAabcpp)
   ATP [cytosol] + H2O [cytosol] + L-methionyl-L-alanine [periplasm] -> ADP [cytosol] + H+ [cytosol] + L-methionyl-L-alanine [cytosol] + phosphate [cytosol]

198. L-methionine-R-sulfoxide diffusion extracellular to periplasm (METSOX_R_Ltex)
   L-methionine-R-sulfoxide [extracellular space] <-> L-methionine-R-sulfoxide [periplasm]

199. L-methionine R-oxide transport via ABC system, periplasmatic (METSOX2abcpp)
   ATP [cytosol] + H2O [cytosol] + L-methionine-R-sulfoxide [periplasm] -> ADP [cytosol] + H+ [cytosol] + L-methionine-R-sulfoxide [cytosol] + phosphate [cytosol]

200. L-Methionine Sulfoxide diffusion extracellular to periplasm (METSOX_S_Ltex)
   L-Methionine Sulfoxide [extracellular space] <-> L-Methionine Sulfoxide [periplasm]

201. L-methionine S-oxide transport via ABC system, periplasmatic (METSOX1abcpp)
   ATP [cytosol] + H2O [cytosol] + L-Methionine Sulfoxide [periplasm] -> ADP [cytosol] + H+ [cytosol] + L-Methionine Sulfoxide [cytosol] + phosphate [cytosol]

202. D-Methionine diffusion extracellular to periplasm (MET_Dtex)
   D-Methionine [extracellular space] <-> D-Methionine [periplasm]

203. D-methionine transport via ABC system, periplasmatic (METDabcpp)
   ATP [cytosol] + H2O [cytosol] + D-Methionine [periplasm] -> ADP [cytosol] + H+ [cytosol] + D-Methionine [cytosol] + phosphate [cytosol]

204. L-methionine diffusion extracellular to periplasm (MET_Ltex)
   L-methionine [extracellular space] <-> L-methionine [periplasm]

205. L-methionine transport via ABC system, periplasmatic (METabcpp)
   ATP [cytosol] + H2O [cytosol] + L-methionine [periplasm] -> ADP [cytosol] + H+ [cytosol] + L-methionine [cytosol] + phosphate [cytosol]

206. magnesium diffusion extracellular to periplasm (MG2tex)
   magnesium [extracellular space] <-> magnesium [periplasm]

207. magnesium transport via ABC system, periplasmatic (MG2abcpp)
   ATP [cytosol] + H2O [cytosol] + magnesium [periplasm] -> ADP [cytosol] + H+ [cytosol] + magnesium [cytosol] + phosphate [cytosol]

208. magnesium transport in/out via permease (no H+), periplasmatic (MGt5pp)
   magnesium [cytosol] <-> magnesium [periplasm]

209. Menaquinone Secretion/ Uptake (Menaquinone 8), periplasmatic (MK8tpp)
   Menaquinone 8 [cytosol] <-> Menaquinone 8 [periplasm]

210. Menaquinone 8 diffusion extracellular to periplasm (MQN8tex)
   Menaquinone 8 [extracellular space] <-> Menaquinone 8 [periplasm]

211. Mn2+ diffusion extracellular to periplasm (MN2tex)
   Mn2+ [extracellular space] <-> Mn2+ [periplasm]

212. manganese transport in via proton symport, periplasmatic (MNt2pp)
   H+ [periplasm] + Mn2+ [periplasm] -> H+ [cytosol] + Mn2+ [cytosol]

213. D-Mannitol diffusion extracellular to periplasm (MNLtex)
   D-Mannitol [extracellular space] <-> D-Mannitol [periplasm]

214. mannitol transport via PEP:Pyr PTS, periplasmatic (MNLptspp)
   D-Mannitol [periplasm] + Phosphoenolpyruvate [cytosol] -> D-Mannitol 1-phosphate [cytosol] + Pyruvate [cytosol]

215. 3-(n-Morpholino)Propanesulfonic Acid diffusion extracellular to periplasm (MOPStex)
   3-(n-Morpholino)Propanesulfonic Acid [extracellular space] <-> 3-(n-Morpholino)Propanesulfonic Acid [periplasm]

216. MOPS transport via ABC system, periplasmatic (MOPSabcpp)
   ATP [cytosol] + H2O [cytosol] + 3-(n-Morpholino)Propanesulfonic Acid [periplasm] -> ADP [cytosol] + H+ [cytosol] + 3-(n-Morpholino)Propanesulfonic Acid [cytosol] + phosphate [cytosol]

217. methanesulfonate diffusion extracellular to periplasm (MSO3tex)
   methanesulfonate [extracellular space] <-> methanesulfonate [periplasm]

218. methanesulfonate transport via ABC system (periplasm), periplasmatic (MSO3abcpp)
   ATP [cytosol] + H2O [cytosol] + methanesulfonate [periplasm] -> ADP [cytosol] + H+ [cytosol] + methanesulfonate [cytosol] + phosphate [cytosol]

219. Sodium diffusion extracellular to periplasm (NA1tex)
   Sodium [extracellular space] <-> Sodium [periplasm]

220. Nicotinate diffusion extracellular to periplasm (NACtex)
   Nicotinate [extracellular space] <-> Nicotinate [periplasm]

221. Uptake of Nicotinic Acid , periplasmatic (NACUPpp)
   Nicotinate [periplasm] -> Nicotinate [cytosol]

222. Nitrosochloramphenicol diffusion extracellular to periplasm (NCHLPHNCLtex)
   Nitrosochloramphenicol [extracellular space] <-> Nitrosochloramphenicol [periplasm]

223. Nitrosochloramphenicol transport, reversible, hypothetical reaction, periplasmatic (tNCAPpp)
   Nitrosochloramphenicol [periplasm] <-> Nitrosochloramphenicol [cytosol]

224. Transport of Ammonium ion, periplasmatic (NH4tbpp)
   Ammonium [periplasm] <-> Ammonium [cytosol]

225. Ammonium diffusion extracellular to periplasm (NH4tex)
   Ammonium [extracellular space] <-> Ammonium [periplasm]

226. Nitrite diffusion extracellular to periplasm (NO2tex)
   Nitrite [extracellular space] <-> Nitrite [periplasm]

227. Nitrate diffusion extracellular to periplasm (NO3tex)
   Nitrate [extracellular space] <-> Nitrate [periplasm]

228. nitrate transport via ABC system, periplasmatic (NO3abcpp), EC 3.6.3.26
   ATP [cytosol] + H2O [cytosol] + Nitrate [periplasm] -> ADP [cytosol] + H+ [cytosol] + Nitrate [cytosol] + phosphate [cytosol]

229. nitrate transport in via proton symport, periplasmatic (NO3t2pp)
   H+ [periplasm] + Nitrate [periplasm] -> H+ [cytosol] + Nitrate [cytosol]

230. Nitrazepam, Benzalin, Neozepam diffusion extracellular to periplasm (NZPtex)
   Nitrazepam, Benzalin, Neozepam [extracellular space] <-> Nitrazepam, Benzalin, Neozepam [periplasm]

231. Nitrazepam transport, reversible, hypothetical reaction, periplasmatic (tNZPpp)
   Nitrazepam, Benzalin, Neozepam [periplasm] <-> Nitrazepam, Benzalin, Neozepam [cytosol]

232. O2 transport in via diffusion, periplasmatic (O2t5ipp)
   O2 [periplasm] -> O2 [cytosol]

233. O2 diffusion extracellular to periplasm (O2tex)
   O2 [extracellular space] <-> O2 [periplasm]

234. octadecanoate (n-C18:0) diffusion extracellular to periplasm (OCDCAtex)
   octadecanoate (n-C18:0) [extracellular space] <-> octadecanoate (n-C18:0) [periplasm]

235. Octadecanoate transport via proton symport, periplasmatic (OCDCAt2pp)
   H+ [periplasm] + octadecanoate (n-C18:0) [periplasm] -> H+ [cytosol] + octadecanoate (n-C18:0) [cytosol]

236. Oxalate secretion by diffusion, periplasmatic (OXAtepp)
   oxalate(2-) [cytosol] -> oxalate(2-) [periplasm]

237. oxalate(2-) diffusion extracellular to periplasm (OXAtex)
   oxalate(2-) [extracellular space] <-> oxalate(2-) [periplasm]

238. phenylacetate diffusion extracellular to periplasm (PACtex)
   phenylacetate [extracellular space] <-> phenylacetate [periplasm]

239. phenylacetate transport in via proton symporter, periplasmatic (PACt2rpp)
   H+ [periplasm] + phenylacetate [periplasm] <-> H+ [cytosol] + phenylacetate [cytosol]

240. Lead diffusion extracellular to periplasm (PBtex)
   Lead [extracellular space] <-> Lead [periplasm]

241. Lead (Pb+2) ABC transporter, periplasmatic (PBtpp)
   ATP [cytosol] + H2O [cytosol] + Lead [cytosol] -> ADP [cytosol] + H+ [cytosol] + Lead [periplasm] + phosphate [cytosol]

242. Protoheme diffusion extracellular to periplasm (PHEMEtex)
   Protoheme [extracellular space] <-> Protoheme [periplasm]

243. Heme transport via ABC system, periplasmatic (HEMEtipp)
   ATP [cytosol] + H2O [cytosol] + Protoheme [periplasm] -> ADP [cytosol] + H+ [cytosol] + Protoheme [cytosol] + phosphate [cytosol]

244. L-phenylalanine diffusion extracellular to periplasm (PHE_Ltex)
   L-phenylalanine [extracellular space] <-> L-phenylalanine [periplasm]

245. L-phenylalanine transport via proton symport, periplasmatic (PHEt2pp)
   H+ [periplasm] + L-phenylalanine [periplasm] -> H+ [cytosol] + L-phenylalanine [cytosol]

246. Transport of L-Phenylalanine  via Diffusion, periplasmatic (PHEtecpp)
   L-phenylalanine [periplasm] <-> L-phenylalanine [cytosol]

247. keto-phenylpyruvate diffusion extracellular to periplasm (PHPYRtex)
   keto-phenylpyruvate [extracellular space] <-> keto-phenylpyruvate [periplasm]

248. Phenylpyruvate transport in via proton symport reversible, periplasmatic (PHPYRt2rpp)
   H+ [periplasm] + keto-phenylpyruvate [periplasm] <-> H+ [cytosol] + keto-phenylpyruvate [cytosol]

249. Pimelate diffusion extracellular to periplasm (PIMEtex)
   Pimelate [extracellular space] <-> Pimelate [periplasm]

250. pimelate transport via diffusion, reversible, periplasmatic (PIMEtrpp)
   Pimelate [periplasm] <-> Pimelate [cytosol]

251. phosphate transport via ABC system, periplasmatic (PIabcpp)
   ATP [cytosol] + H2O [cytosol] + phosphate [periplasm] -> ADP [cytosol] + H+ [cytosol] + 2 phosphate [cytosol]

252. PIt6b irreversible, periplasmatic (PIt6bipp)
   H+ [periplasm] + phosphate [periplasm] -> H+ [cytosol] + phosphate [cytosol]

253. PIt7ir, periplasmatic (PIt7irpp)
   3 Sodium [periplasm] + phosphate [periplasm] -> 3 Sodium [cytosol] + phosphate [cytosol]

254. hydrogenphosphate diffusion extracellular to periplasm (PItex)
   phosphate [extracellular space] <-> phosphate [periplasm]

255. (R)-Pantothenate diffusion extracellular to periplasm (PNTO_Rtex)
   (R)-Pantothenate [extracellular space] <-> (R)-Pantothenate [periplasm]

256. Pantothenate sodium symporter, periplasmatic (PNTOt4pp)
   Sodium [periplasm] + (R)-Pantothenate [periplasm] -> Sodium [cytosol] + (R)-Pantothenate [cytosol]

257. Diphosphate export via proton symport, periplasmatic (PPIt2epp)
   H+ [cytosol] + Diphosphate [cytosol] -> H+ [periplasm] + Diphosphate [periplasm]

258. Diphosphate diffusion extracellular to periplasm (PPItex)
   Diphosphate [extracellular space] <-> Diphosphate [periplasm]

259. L-proline diffusion extracellular to periplasm (PRO_Ltex)
   L-proline [extracellular space] <-> L-proline [periplasm]

260. Transport of Proline via Pat4, periplasmatic (PROPAT4tepp)
   L-proline [periplasm] <-> L-proline [cytosol]

261. L-proline transport via ABC system, periplasmatic (PROabcpp)
   ATP [cytosol] + H2O [cytosol] + L-proline [periplasm] -> ADP [cytosol] + H+ [cytosol] + phosphate [cytosol] + L-proline [cytosol]

262. L proline transport in via proton symport, periplasmatic (PROt2pp)
   H+ [periplasm] + L-proline [periplasm] -> H+ [cytosol] + L-proline [cytosol]

263. Na+/Proline-L Symporter, periplasmatic (PROt4pp)
   Sodium [periplasm] + L-proline [periplasm] -> Sodium [cytosol] + L-proline [cytosol]

264. Riboflavin diffusion extracellular to periplasm (RIBFLVtex)
   Riboflavin [extracellular space] <-> Riboflavin [periplasm]

265. riboflavin transport in via proton symport reversible, periplasmatic (RIBFLVt2rpp)
   H+ [periplasm] + Riboflavin [periplasm] <-> H+ [cytosol] + Riboflavin [cytosol]

266. Salicin diffusion extracellular to periplasm (SALCNtex)
   Salicin [extracellular space] <-> Salicin [periplasm]

267. salicin transport via PEP:Pyr PTS, periplasmatic (SALCptspp)
   Phosphoenolpyruvate [cytosol] + Salicin [periplasm] -> Pyruvate [cytosol] + Salicin 6-phosphate [cytosol]

268. D-glucitol diffusion extracellular to periplasm (SBT_Dtex)
   D-glucitol [extracellular space] <-> D-glucitol [periplasm]

269. D sorbitol transport via PEPPyr PTS, periplasmatic (SBTptspp)
   Phosphoenolpyruvate [cytosol] + D-glucitol [periplasm] -> Pyruvate [cytosol] + D-Sorbitol 6-phosphate [cytosol]

270. D-serine diffusion extracellular to periplasm (SER_Dtex)
   D-serine [extracellular space] <-> D-serine [periplasm]

271. d_Serine transport via proton symport, periplasmatic (DSERt2rpp)
   H+ [periplasm] + D-serine [periplasm] <-> H+ [cytosol] + D-serine [cytosol]

272. L-serine diffusion extracellular to periplasm (SER_Ltex)
   L-serine [extracellular space] <-> L-serine [periplasm]

273. L-serine reversible transport via proton symport, periplasmatic (SERt2rpp)
   H+ [periplasm] + L-serine [periplasm] <-> H+ [cytosol] + L-serine [cytosol]

274. sulfate diffusion extracellular to periplasm (SO4tex)
   sulfate [extracellular space] <-> sulfate [periplasm]

275. sulfate transport in via proton symport, periplasmatic (SO4t2pp)
   H+ [periplasm] + sulfate [periplasm] <-> H+ [cytosol] + sulfate [cytosol]

276. sulfate transport via ABC system, periplasmatic (SULabcpp), EC 3.6.3.25
   ATP [cytosol] + H2O [cytosol] + sulfate [periplasm] -> ADP [cytosol] + H+ [cytosol] + phosphate [cytosol] + sulfate [cytosol]

277. Spermidine diffusion extracellular to periplasm (SPMDtex)
   Spermidine [extracellular space] <-> Spermidine [periplasm]

278. spermidine transport via ABC system, periplasmatic (SPMDabcpp), EC 3.6.3.31
   ATP [cytosol] + H2O [cytosol] + Spermidine [periplasm] -> ADP [cytosol] + H+ [cytosol] + phosphate [cytosol] + Spermidine [cytosol]

279. Succinate diffusion extracellular to periplasm (SUCCtex)
   Succinate [extracellular space] <-> Succinate [periplasm]

280. succinate transport via proton symport (2 H), periplasmatic (SUCCt2_2pp)
   2 H+ [periplasm] + Succinate [periplasm] -> 2 H+ [cytosol] + Succinate [cytosol]

281. Succinate transport via diffusion, periplasmatic (SUCCtpp)
   Succinate [cytosol] <-> Succinate [periplasm]

282. Sucrose diffusion extracellular to periplasm (SUCRtex)
   Sucrose [extracellular space] <-> Sucrose [periplasm]

283. sucrose transport via PEP:Pyr PTS, periplasmatic (SUCptspp)
   Phosphoenolpyruvate [cytosol] + Sucrose [periplasm] -> Pyruvate [cytosol] + Sucrose 6-phosphate [cytosol]

284. sulfoacetate diffusion extracellular to periplasm (SULFACtex)
   sulfoacetate [extracellular space] <-> sulfoacetate [periplasm]

285. sulfoacetate transport via ABC system, periplasmatic (SULFACabcpp)
   ATP [cytosol] + H2O [cytosol] + sulfoacetate [periplasm] -> ADP [cytosol] + H+ [cytosol] + phosphate [cytosol] + sulfoacetate [cytosol]

286. Taurine diffusion extracellular to periplasm (TAURtex)
   Taurine [extracellular space] <-> Taurine [periplasm]

287. taurine transport via ABC system, periplasmatic (TAURabcpp), EC 3.6.3.36
   ATP [cytosol] + H2O [cytosol] + Taurine [periplasm] -> ADP [cytosol] + H+ [cytosol] + phosphate [cytosol] + Taurine [cytosol]

288. Thiamin diffusion extracellular to periplasm (THMtex)
   Thiamin [extracellular space] <-> Thiamin [periplasm]

289. Thiamine Transport in via Proton Antiport, periplasmatic (THMt3pp)
   H+ [cytosol] + Thiamin [periplasm] <-> H+ [periplasm] + Thiamin [cytosol]

290. Trehalose diffusion extracellular to periplasm (TREtex)
   Trehalose [extracellular space] <-> Trehalose [periplasm]

291. trehalose transport via PEP:Pyr PTS, periplasmatic (TREptspp), EC 2.7.1.69
   Phosphoenolpyruvate [cytosol] + Trehalose [periplasm] -> Pyruvate [cytosol] + alpha,alpha-Trehalose 6-phosphate [cytosol]

292. L-tryptophan diffusion extracellular to periplasm (TRP_Ltex)
   L-tryptophan [extracellular space] <-> L-tryptophan [periplasm]

293. L-tryptophan reversible transport via proton symport, periplasmatic (TRPt2rpp)
   H+ [periplasm] + L-tryptophan [periplasm] <-> H+ [cytosol] + L-tryptophan [cytosol]

294. thiosulfate(2-) diffusion extracellular to periplasm (TSULtex)
   thiosulfate(2-) [extracellular space] <-> thiosulfate(2-) [periplasm]

295. thiosulfate transport via ABC system, periplasmatic (TSULabcpp), EC 3.6.3.25
   ATP [cytosol] + H2O [cytosol] + thiosulfate(2-) [periplasm] -> ADP [cytosol] + H+ [cytosol] + phosphate [cytosol] + thiosulfate(2-) [cytosol]

296. tetradecanoate (n-C14:0) diffusion extracellular to periplasm (TTDCAtex)
   tetradecanoate (n-C14:0) [extracellular space] <-> tetradecanoate (n-C14:0) [periplasm]

297. Tetradecanoate transport via proton symport, periplasmatic (TTDCAt2pp)
   H+ [periplasm] + tetradecanoate (n-C14:0) [periplasm] -> H+ [cytosol] + tetradecanoate (n-C14:0) [cytosol]

298. L-tyrosine diffusion extracellular to periplasm (TYR_Ltex)
   L-tyrosine [extracellular space] <-> L-tyrosine [periplasm]

299. L-tyrosine reversible transport via proton symport, periplasmatic (TYRt2rpp)
   H+ [periplasm] + L-tyrosine [periplasm] <-> H+ [cytosol] + L-tyrosine [cytosol]

300. uracil diffusion extracellular to periplasm (URAtex)
   uracil [extracellular space] <-> uracil [periplasm]

301. uracil transport in via proton symport, periplasmatic (URAt2pp)
   H+ [periplasm] + uracil [periplasm] -> H+ [cytosol] + uracil [cytosol]

302. L-valine diffusion extracellular to periplasm (VAL_Ltex)
   L-valine [extracellular space] <-> L-valine [periplasm]

303. L-valine reversible transport via proton symport, periplasmatic (VALt2rpp)
   H+ [periplasm] + L-valine [periplasm] <-> H+ [cytosol] + L-valine [cytosol]

304. Xanthine diffusion extracellular to periplasm (XANtex)
   Xanthine [extracellular space] <-> Xanthine [periplasm]

305. xanthine transport in via proton symport, periplasmatic (XANt2pp)
   H+ [periplasm] + Xanthine [periplasm] -> H+ [cytosol] + Xanthine [cytosol]